A KEGG organism pathway
Organism: Pseudomonas allii To-1 (Prokaryotes > Bacteria > other Gammaproteobacteria > Pseudomonadales)
Projected from a reference pathway through KEGG orthologs, so not all of it need apply to this organism.
Only part of this genome's gene assignments is listed here.

Reaction sequence 1 (genes listed for only part of it)
(1) L-Glutamate => N-Acetyl-L-glutamate. Reaction R00259.
(2) N-Acetyl-L-glutamate => N-Acetyl-L-glutamate 5-phosphate. ATP + N-Acetyl-L-glutamate <=> ADP + N-Acetyl-L-glutamate 5-phosphate (R02649, EC 2.7.2.8). Catalysed by acetylglutamate kinase: argB (PALTO1_57750).
(3) N-Acetyl-L-glutamate 5-phosphate => N-Acetyl-L-glutamate 5-semialdehyde. N-Acetyl-L-glutamate 5-semialdehyde + Orthophosphate + NADP+ <=> N-Acetyl-L-glutamate 5-phosphate + NADPH + H+ (R03443, EC 1.2.1.38). Catalysed by N-acetyl-gamma-glutamyl-phosphate reductase: argC (PALTO1_53330).
(4) N-Acetyl-L-glutamate 5-semialdehyde => N-Acetylornithine. Reaction R02283.
(5) N-Acetylornithine => L-Ornithine. N-Acetylornithine + H2O <=> Acetate + L-Ornithine (R00669, EC 3.5.1.16). Catalysed by acetylornithine deacetylase: argE_3 (PALTO1_56540).

Further reactions
  2-Oxoglutarate => Succinyl-CoA. 2-Oxoglutarate + CoA + NAD+ <=> Succinyl-CoA + CO2 + NADH + H+ (R08549, EC 1.2.1.105). Catalysed by dihydrolipoyl dehydrogenase: lpdA_1 (PALTO1_17830), lpdA_2 (PALTO1_38400).
  2-Oxoadipate => Glutaryl-CoA. 2-Oxoadipate + CoA + NAD+ <=> Glutaryl-CoA + CO2 + NADH + H+ (R01933, EC 1.2.1.-). Catalysed by dihydrolipoyl dehydrogenase: lpdA_1, lpdA_2.
  Pyruvate => Acetyl-CoA. Pyruvate + CoA + NAD+ <=> Acetyl-CoA + CO2 + NADH + H+ (R00209, EC 1.2.1.104). Catalysed by dihydrolipoyl dehydrogenase: lpdA_1, lpdA_2.
  3-Methyl-2-oxobutanoic acid => 2-Methylpropanoyl-CoA. 3-Methyl-2-oxobutanoic acid + CoA + NAD+ <=> 2-Methylpropanoyl-CoA + CO2 + NADH + H+ (R01210, EC 1.2.1.25). Catalysed by dihydrolipoyl dehydrogenase: lpdA_1, lpdA_2.
  (S)-3-Methyl-2-oxopentanoic acid => (S)-2-Methylbutanoyl-CoA. (S)-3-Methyl-2-oxopentanoic acid + CoA + NAD+ <=> (S)-2-Methylbutanoyl-CoA + CO2 + NADH + H+ (R03171, EC 1.2.1.25). Catalysed by dihydrolipoyl dehydrogenase: lpdA_1, lpdA_2.
  4-Methyl-2-oxopentanoate => 3-Methylbutanoyl-CoA. 4-Methyl-2-oxopentanoate + CoA + NAD+ <=> 3-Methylbutanoyl-CoA + CO2 + NADH + H+ (R01651, EC 1.2.1.25). Catalysed by dihydrolipoyl dehydrogenase: lpdA_1, lpdA_2.

Name of this pathway: 2-Oxocarboxylic acid metabolism - Pseudomonas allii To-1
KEGG pathway pdal01210
Class: Pathway map
